# Folate transport and metabolism - Arthrobacter sp. Rue61a
KEGG pathway arr04981
Organism: Arthrobacter sp. Rue61a (Prokaryotes > Bacteria > Actinomycetota > Arthrobacter)
Genes are placed on KEGG's reference pathway by orthology. The organism may not use every step.
Class: Organismal Systems > Digestive system

Genes
  ARUE_c30060: hypothetical protein [K01934; EC 6.3.3.2]
  folA (ARUE_c31410): dihydrofolate reductase FolA [K00287; EC 1.5.1.3]
  glyA1 (ARUE_c11630): serine hydroxymethyltransferase GlyA [K00600; EC 2.1.2.1]
  glyA2 (ARUE_c39610): serine hydroxymethyltransferase GlyA [K00600; EC 2.1.2.1]
  glyA3 (ARUE_c41440): serine hydroxymethyltransferase GlyA [K00600; EC 2.1.2.1]
  thyA (ARUE_c31400): thymidylate synthase ThyA [K00560; EC 2.1.1.45]
  ARUE_c32370: homocysteine S-methyltransferase [K00547; EC 2.1.1.10]
